A KEGG organism pathway
Organism: Enterococcus faecalis 7L76 (Prokaryotes > Bacteria > Bacilli > Enterococcus)
Derived from the reference map by orthology, which does not show that the pathway is active here.

## Reactions
  UDP-N-acetyl-alpha-D-glucosamine => UDP-N-acetyl-3-(1-carboxyvinyl)-D-glucosamine. Phosphoenolpyruvate + UDP-N-acetyl-alpha-D-glucosamine <=> UDP-N-acetyl-3-(1-carboxyvinyl)-D-glucosamine + Orthophosphate (R00660, EC 2.5.1.7). Catalysed by UDP-N-acetylglucosamine 1-carboxyvinyltransferase: ENT_17810.
  UDP-N-acetyl-3-(1-carboxyvinyl)-D-glucosamine => UDP-N-acetylmuramate. UDP-N-acetylmuramate + NAD+ <=> UDP-N-acetyl-3-(1-carboxyvinyl)-D-glucosamine + NADH + H+ (R03191, EC 1.3.1.98). Catalysed by UDP-N-acetylmuramate dehydrogenase: ENT_17020.
  UDP-N-acetylmuramate => UDP-N-acetylmuramoyl-L-alanine. ATP + UDP-N-acetylmuramate + L-Alanine <=> ADP + Orthophosphate + UDP-N-acetylmuramoyl-L-alanine (R03193, EC 6.3.2.8). Catalysed by UDP-N-acetylmuramate--alanine ligase: ENT_12560.
  UDP-N-acetylmuramoyl-L-alanine => UDP-N-acetylmuramoyl-L-alanyl-D-glutamate. ATP + UDP-N-acetylmuramoyl-L-alanine + D-Glutamate <=> ADP + Orthophosphate + UDP-N-acetylmuramoyl-L-alanyl-D-glutamate (R02783, EC 6.3.2.9). Catalysed by UDP-N-acetylmuramoylalanine--D-glutamate ligase: ENT_20940.
  UDP-N-acetylmuramoyl-L-alanyl-gamma-D-glutamyl-L-lysine + D-Alanyl-D-alanine => UDPMurNAc(oyl-L-Ala-D-gamma-Glu-L-Lys-D-Ala-D-Ala). ATP + UDP-N-acetylmuramoyl-L-alanyl-gamma-D-glutamyl-L-lysine + D-Alanyl-D-alanine <=> ADP + Orthophosphate + UDPMurNAc(oyl-L-Ala-D-gamma-Glu-L-Lys-D-Ala-D-Ala) (R04573, EC 6.3.2.10). Catalysed by UDP-N-acetylmuramoyl-tripeptide--D-alanyl-D-alanine ligase: ENT_22470.
  UDPMurNAc(oyl-L-Ala-D-gamma-Glu-L-Lys-D-Ala-D-Ala) + di-trans,poly-cis-Undecaprenyl phosphate => MurAc(oyl-L-Ala-D-gamma-Glu-L-Lys-D-Ala-D-Ala)-diphospho-undecaprenol. UDPMurNAc(oyl-L-Ala-D-gamma-Glu-L-Lys-D-Ala-D-Ala) + di-trans,poly-cis-Undecaprenyl phosphate <=> UMP + MurAc(oyl-L-Ala-D-gamma-Glu-L-Lys-D-Ala-D-Ala)-diphospho-undecaprenol (R05629, EC 2.7.8.13). Catalysed by phospho-N-acetylmuramoyl-pentapeptide-transferase: ENT_20950.
  MurAc(oyl-L-Ala-D-gamma-Glu-L-Lys-D-Ala-D-Ala)-diphospho-undecaprenol => Undecaprenyl-diphospho-N-acetylmuramoyl-(N-acetylglucosamine)-L-alanyl-gamma-D-glutamyl-L-lysyl-D-alanyl-D-alanine. MurAc(oyl-L-Ala-D-gamma-Glu-L-Lys-D-Ala-D-Ala)-diphospho-undecaprenol + UDP-N-acetyl-alpha-D-glucosamine <=> Undecaprenyl-diphospho-N-acetylmuramoyl-(N-acetylglucosamine)-L-alanyl-gamma-D-glutamyl-L-lysyl-D-alanyl-D-alanine + UDP (R05662, EC 2.4.1.227). Catalysed by UDP-N-acetylglucosamine--N-acetylmuramyl-(pentapeptide) pyrophosphoryl-undecaprenol N-acetylglucosamine transferase: ENT_20930.
  Undecaprenyl-diphospho-N-acetylmuramoyl-(N-acetylglucosamine)-L-alanyl-gamma-D-glutamyl-L-lysyl-D-alanyl-D-alanine => Undecaprenyl-diphospho-N-acetylmuramoyl-(N-acetylglucosamine)-L-alanyl-D-isoglutaminyl-L-lysyl-D-alanyl-D-alanine. ATP + Undecaprenyl-diphospho-N-acetylmuramoyl-(N-acetylglucosamine)-L-alanyl-gamma-D-glutamyl-L-lysyl-D-alanyl-D-alanine + Ammonia <=> ADP + Orthophosphate + Undecaprenyl-diphospho-N-acetylmuramoyl-(N-acetylglucosamine)-L-alanyl-D-isoglutaminyl-L-lysyl-D-alanyl-D-alanine (R05030, EC 6.3.5.13). Catalysed by lipid II isoglutaminyl synthase (glutamine-hydrolysing): ENT_17630.
  UDP-N-acetylmuramoyl-L-alanyl-gamma-D-glutamyl-meso-2,6-diaminopimelate + D-Alanyl-D-alanine => UDP-N-acetylmuramoyl-L-alanyl-D-glutamyl-6-carboxy-L-lysyl-D-alanyl-D-alanine. ATP + UDP-N-acetylmuramoyl-L-alanyl-gamma-D-glutamyl-meso-2,6-diaminopimelate + D-Alanyl-D-alanine <=> ADP + Orthophosphate + UDP-N-acetylmuramoyl-L-alanyl-D-glutamyl-6-carboxy-L-lysyl-D-alanyl-D-alanine (R04617, EC 6.3.2.10). Catalysed by UDP-N-acetylmuramoyl-tripeptide--D-alanyl-D-alanine ligase: ENT_22470.
  UDP-N-acetylmuramoyl-L-alanyl-D-glutamyl-6-carboxy-L-lysyl-D-alanyl-D-alanine + di-trans,poly-cis-Undecaprenyl phosphate => Undecaprenyl-diphospho-N-acetylmuramoyl-L-alanyl-D-glutamyl-meso-2,6-diaminopimeloyl-D-alanyl-D-alanine. UDP-N-acetylmuramoyl-L-alanyl-D-glutamyl-6-carboxy-L-lysyl-D-alanyl-D-alanine + di-trans,poly-cis-Undecaprenyl phosphate <=> UMP + Undecaprenyl-diphospho-N-acetylmuramoyl-L-alanyl-D-glutamyl-meso-2,6-diaminopimeloyl-D-alanyl-D-alanine (R05630, EC 2.7.8.13). Catalysed by phospho-N-acetylmuramoyl-pentapeptide-transferase: ENT_20950.
  Undecaprenyl-diphospho-N-acetylmuramoyl-L-alanyl-D-glutamyl-meso-2,6-diaminopimeloyl-D-alanyl-D-alanine => Undecaprenyl-diphospho-N-acetylmuramoyl-(N-acetylglucosamine)-L-alanyl-D-glutamyl-meso-2,6-diaminopimeloyl-D-alanyl-D-alanine. Undecaprenyl-diphospho-N-acetylmuramoyl-L-alanyl-D-glutamyl-meso-2,6-diaminopimeloyl-D-alanyl-D-alanine + UDP-N-acetyl-alpha-D-glucosamine <=> Undecaprenyl-diphospho-N-acetylmuramoyl-(N-acetylglucosamine)-L-alanyl-D-glutamyl-meso-2,6-diaminopimeloyl-D-alanyl-D-alanine + UDP (R05032, EC 2.4.1.227). Catalysed by UDP-N-acetylglucosamine--N-acetylmuramyl-(pentapeptide) pyrophosphoryl-undecaprenol N-acetylglucosamine transferase: ENT_20930.
  UDP-N-acetyl-3-(1-carboxyvinyl)-D-glucosamine => UDP-N-acetylmuramate. UDP-N-acetylmuramate + NADP+ <=> UDP-N-acetyl-3-(1-carboxyvinyl)-D-glucosamine + NADPH + H+ (R03192, EC 1.3.1.98). Catalysed by UDP-N-acetylmuramate dehydrogenase: ENT_17020.
  di-trans,poly-cis-Undecaprenol => di-trans,poly-cis-Undecaprenyl phosphate. ATP + di-trans,poly-cis-Undecaprenol <=> ADP + di-trans,poly-cis-Undecaprenyl phosphate (R05626, EC 2.7.1.66). Catalysed by undecaprenol kinase: ENT_16230.
  trans,trans-Farnesyl diphosphate => di-trans,poly-cis-Undecaprenyl diphosphate. trans,trans-Farnesyl diphosphate + 8 Isopentenyl diphosphate <=> di-trans,poly-cis-Undecaprenyl diphosphate + 8 Diphosphate (R06447, EC 2.5.1.31). Catalysed by undecaprenyl diphosphate synthase: ENT_17080.
  di-trans,poly-cis-Undecaprenyl diphosphate => di-trans,poly-cis-Undecaprenyl phosphate. di-trans,poly-cis-Undecaprenyl diphosphate + H2O <=> di-trans,poly-cis-Undecaprenyl phosphate + Orthophosphate (R05627, EC 3.6.1.27). Catalysed by undecaprenyl-diphosphatase: ENT_16520; undecaprenyl-diphosphatase: ENT_22980.

## Other genes on the map
  ENT_05730: penicillin-binding protein, 1A family [K05366; EC 2.4.99.28, 3.4.16.4]
  ENT_24400: penicillin-binding protein, 1A family [K12555; EC 2.4.99.28, 3.4.16.4]
  ENT_16890: Cell division protein FtsI/penicillin-binding protein 2 [K18149]
  ENT_19710: D-alanyl-D-alanine carboxypeptidase [K07260; EC 3.4.17.14]
  ENT_19680: cell elongation-specific peptidoglycan D,D-transpeptidase [K00687]
  ENT_20960: Cell division protein FtsI/penicillin-binding protein 2 [K12556]

Name of this pathway: Peptidoglycan biosynthesis - Enterococcus faecalis 7L76
KEGG pathway ene00550
Class: Metabolism > Glycan biosynthesis and metabolism

Peptidoglycan is a macromolecule made of long aminosugar strands cross-linked by short peptides. It forms the cell wall in bacteria surrounding the cytoplasmic membrane. The glycan strands are typically comprised of repeating N-acetylglucosamine (GlcNAc) and N-acetylmuramic acid (MurNAc) disaccharides. Each MurNAc is linked to a peptide of three to five amino acid residues. Disaccharide subunits are first assembled on the cytoplasmic side of the bacterial membrane on a polyisoprenoid anchor (lipid I and II). Polymerization of disaccharide subunits by transglycosylases and cross-linking of glycan strands by transpeptidases occur on the other side of the membrane. Bacterial cell wall biosynthesis inhibitors form a major class of antibiotics.
